Biosynthesis of unsaturated fatty acids in Saccharomyces cerevisiae S288C
Subsystem of The Consensus Genome-Scale Metabolic Model of Yeast (hongzhonglu/digital_cell_course), a genome-scale metabolic model of Saccharomyces cerevisiae S288C. It holds 13 reactions and 3 genes.

1. enoyl-ACP reductase (butanoyl-ACP), EC 1.3.1.104
   H+ + NADPH + trans-but-2-enoyl-ACP -> NADP(+) + butanoyl-ACP  (mitochondrion)
   Genes: ETR1 [YBR026C]
   Evidence: PMID 11509667

2. enoyl-ACP reductase (hexanoyl-ACP), EC 1.3.1.104
   H+ + NADPH + trans-hex-2-enoyl-ACP -> NADP(+) + hexanoyl-ACP  (mitochondrion)
   Genes: ETR1 [YBR026C]
   Evidence: PMID 11509667

3. enoyl-ACP reductase (octanoyl-ACP), EC 1.3.1.104
   H+ + NADPH + trans-oct-2-enoyl-ACP -> NADP(+) + octanoyl-ACP  (mitochondrion)
   Genes: ETR1 [YBR026C]
   Evidence: PMID 11509667

4. trans-2-enoyl-CoA reductase (n-C14:0CoA), EC 1.3.1.93
   H+ + NADPH + trans-tetradec-2-enoyl-CoA -> myristoyl-CoA + NADP(+)  (endoplasmic reticulum membrane)
   Genes: TSC13 [YDL015C]
   Evidence: PMID 22345606

5. trans-2-enoyl-CoA reductase (n-C16:0CoA), EC 1.3.1.93
   H+ + NADPH + trans-hexadec-2-enoyl-CoA -> palmitoyl-CoA + NADP(+)  (endoplasmic reticulum membrane)
   Genes: TSC13 [YDL015C]
   Evidence: PMID 22345606

6. palmitoyl-CoA desaturase (n-C16:0CoA -> n-C16:1CoA), ER membrane, EC 1.14.19.1
   H+ + palmitoyl-CoA + oxygen + NADH -> 2 H2O + palmitoleoyl-CoA(4-) + NAD  (endoplasmic reticulum membrane)
   Genes: OLE1 [YGL055W]
   Evidence: PMID 22345606

7. trans-2-enoyl-CoA reductase (n-C18:0CoA), EC 1.3.1.93
   H+ + NADPH + trans-octadec-2-enoyl-CoA -> stearoyl-CoA + NADP(+)  (endoplasmic reticulum membrane)
   Genes: TSC13 [YDL015C]
   Evidence: PMID 22345606

8. stearoyl-CoA desaturase (n-C18:0CoA -> n-C18:1CoA), ER membrane, EC 1.14.19.1
   H+ + stearoyl-CoA + oxygen + NADH -> 2 H2O + NAD + oleoyl-CoA  (endoplasmic reticulum membrane)
   Genes: OLE1 [YGL055W]
   Evidence: PMID 22345606

9. trans-2-enoyl-CoA reductase (n-C20:0CoA), EC 1.3.1.93
   H+ + NADPH + trans-icos-2-enoyl-CoA -> icosanoyl-CoA + NADP(+)  (endoplasmic reticulum membrane)
   Genes: TSC13 [YDL015C]
   Evidence: PMID 22345606

10. trans-2-enoyl-CoA reductase (n-C22:0CoA), EC 1.3.1.93
   H+ + NADPH + trans-docos-2-enoyl-CoA -> docosanoyl-CoA + NADP(+)  (endoplasmic reticulum membrane)
   Genes: TSC13 [YDL015C]
   Evidence: PMID 22345606

11. trans-2-enoyl-CoA reductase (n-C24:0CoA), EC 1.3.1.93
   H+ + NADPH + trans-tetracos-2-enoyl-CoA -> tetracosanoyl-CoA + NADP(+)  (endoplasmic reticulum membrane)
   Genes: TSC13 [YDL015C]
   Evidence: PMID 22345606

12. trans-2-enoyl-CoA reductase (n-C26:0CoA), EC 1.3.1.93
   H+ + NADPH + trans-hexacos-2-enoyl-CoA -> NADP(+) + hexacosanoyl-CoA  (endoplasmic reticulum membrane)
   Genes: TSC13 [YDL015C]
   Evidence: PMID 22345606

13. palmitoyl-CoA hydrolase, EC 3.1.2.-, 3.1.2.2
   H2O + trans-2,cis-9-octadecadienoyl-CoA -> CoA + H+ + (9Z,12Z)-octadecadienoate  (cytoplasm)
   Note: metabolites observed in metabolomics data (PR #156)

Genes: ETR1, TSC13, OLE1